Phenylalanine metabolism in Agathobacter rectalis DSM 17629
Subsystem of 657318.4 (emmamglass/PATHGENN), a genome-scale metabolic model of Agathobacter rectalis DSM 17629. It holds 12 reactions and 16 genes.
The model file names no subsystems; reactions are grouped by the subsystem or pathway that their identifiers have in BiGG, VMH, KEGG or MetaCyc, so a group may be only a fragment of its pathway.
Identifiers like ert:EUR_22860 are KEGG genes, often of other species, which seem to stand in for this genome's matching genes.

- Pyruvate + Acetaldehyde <-> 4-Hydroxy-2-oxovalerate in the cytosol. 4-Hydroxy-2-Oxopentanoate Pyruvate-Lyase (Acetaldehyde-Forming) (EC 4.1.3.39), encoded by ert:EUR_22860 or ert:EUR_08580.
- Caffeoyl-CoA + S-Adenosyl-L-methionine <-> Feruloyl-CoA + S-Adenosyl-homocysteine + H+ in the cytosol. Caffeoyl-CoA O-methyltransferase (EC 2.1.1.104), encoded by bce:BC4378.
- L-Glutamate + Phenylpyruvate <-> 2-Oxoglutarate + L-Phenylalanine in the cytosol. Phenylalanine Transaminase (EC 2.6.1.1, 2.6.1.5, 2.6.1.57), encoded by mdv:C5Q96_00430 or ert:EUR_23380 or ert:EUR_01980.
- O2 + L-Phenylalanine -> 2-Phenylacetamide + H2O + CO2 in the cytosol. L-Phenylalanine:oxygen 2-oxidoreductase (decarboxylating) (EC 1.11.1.21, 1.11.1.7, 1.13.12.9), no gene assigned.
- 2-Phenylacetamide + H2O + H+ <-> PACT + NH3 in the cytosol. 2-phenylacetamide amidohydrolase (EC 3.5.1.4), encoded by mvq:MYVA_1393 or lagg:B0E33_10030 or vei:Veis_0353.
- ATP + CoA + PACT -> Phenylacetyl-CoA + PPi + AMP + 2 H+ in the cytosol. Phenylacetate-Coa Ligase (EC 6.2.1.30), encoded by dalk:DSCA_28400 or dwd:DSCW_47150 or dba:Dbac_1405.
- 2-Hydroxy-6-ketononatrienedioate + H2O -> Oxopent-4-enoate + H+ + Fumarate in the cytosol. 2-hydroxy-6-ketononotrienedioate hydrolase (EC 3.7.1.-, 3.7.1.14), encoded by tah:SU86_001130.
- 2-Hydroxy-6-oxonona-2,4-diene-1,9-dioate + H2O -> Succinate + H+ + Oxopent-4-enoate in the cytosol. 2-Hydroxy-6-Oxonona-2,4-Diene-1,9-Dioate Succinylhydrolase (EC 3.7.1.-, 3.7.1.14), encoded by tah:SU86_001130.
- (3S)-3-Hydroxyadipyl-CoA + NAD <-> 3-Oxoadipyl-CoA + NADH + H+ in the cytosol. 3-Hydroxyadipyl-Coa Dehydrogenase (EC 1.1.1.157, 1.1.1.35), encoded by ert:EUR_03520.
- Acetyl-CoA + Succinyl-CoA <-> 3-Oxoadipyl-CoA + CoA in the cytosol. Succinyl-CoA:acetyl-CoA C-acyltransferase (EC 2.3.1.-, 2.3.1.16, 2.3.1.174), no gene assigned.
- (E)-Cinnamate + NADH + H+ <-> Phenylpropanoate + NAD in the cytosol. Phenylpropanoate:NAD+ delta2-oxidoreductase (EC 1.3.1.31), encoded by tep:TepRe1_1798.
- Phenethylamine + H2O + O2 -> alpha-Tolualdehyde + NH3 + H2O2 in the cytosol. Aminephen-Rxn.P (EC 1.4.3.21, 1.4.3.4, 1.4.3.6), encoded by rrs:RoseRS_2594.

Genes: ert:EUR_22860, ert:EUR_08580, mvq:MYVA_1393, lagg:B0E33_10030, vei:Veis_0353, bce:BC4378, mdv:C5Q96_00430, ert:EUR_23380, ert:EUR_01980, dalk:DSCA_28400, dwd:DSCW_47150, dba:Dbac_1405, tah:SU86_001130, ert:EUR_03520, tep:TepRe1_1798, rrs:RoseRS_2594